ArabidopsisJuvenileLeafModel (emilpaulitz/PCM): Linoleate biosynthesis
Organism: Arabidopsis thaliana
4 reactions and 9 genes.

1. RXN-9644, EC 6.2.1.3
   coenzyme A + ATP + oleate <=> diphosphate + oleoyl-CoA + AMP  (plastid)
   Genes: LACS4 or AT4G11030 or LACS3 or LACS2 or LACS9 or LACS8 or LACS1 or LACS6 or LACS7

2. RXN-9644, EC 6.2.1.3
   oleate + ATP + coenzyme A <=> diphosphate + AMP + oleoyl-CoA  (endoplasmic_reticulum)
   Genes: LACS4 or AT4G11030 or LACS3 or LACS2 or LACS9 or LACS8 or LACS1 or LACS6 or LACS7

3. RXN-9644, EC 6.2.1.3
   coenzyme A + oleate + ATP <=> oleoyl-CoA + diphosphate + AMP  (cytoplasm)
   Genes: LACS4 or AT4G11030 or LACS3 or LACS2 or LACS9 or LACS8 or LACS1 or LACS6 or LACS7

4. RXN-9644, EC 6.2.1.3
   oleate + coenzyme A + ATP <=> oleoyl-CoA + AMP + diphosphate  (peroxisome)
   Genes: LACS4 or AT4G11030 or LACS3 or LACS2 or LACS9 or LACS8 or LACS1 or LACS6 or LACS7

Genes: LACS4, AT4G11030, LACS3, LACS2, LACS9, LACS8, LACS1, LACS6, LACS7